# Terpenoid backbone biosynthesis - Bifidobacterium longum NCC2705
KEGG pathway blo00900
Organism: Bifidobacterium longum NCC2705 (Prokaryotes > Bacteria > Actinomycetota > Bifidobacterium)
Genes are placed on KEGG's reference pathway by orthology. The organism may not use every step.
Class: Metabolism > Metabolism of terpenoids and polyketides

[C5 isoprenoid biosynthesis, non-mevalonate pathway (module M00096, partly present)]
1. D-Glyceraldehyde 3-phosphate + Pyruvate <=> 1-Deoxy-D-xylulose 5-phosphate. Pyruvate + D-Glyceraldehyde 3-phosphate <=> 1-Deoxy-D-xylulose 5-phosphate + CO2 (R05636, EC 2.2.1.7). Catalysed by 1-deoxy-D-xylulose-5-phosphate synthase: dxs (BL1132).
2. 1-Deoxy-D-xylulose 5-phosphate => 2-C-Methyl-D-erythritol 4-phosphate. 2-C-Methyl-D-erythritol 4-phosphate + NADP+ <=> 1-Deoxy-D-xylulose 5-phosphate + NADPH + H+ (R05688, EC 1.1.1.267). Catalysed by 1-deoxy-D-xylulose-5-phosphate reductoisomerase: ispC (BL0097).
3. 2-C-Methyl-D-erythritol 4-phosphate => 4-(Cytidine 5'-diphospho)-2-C-methyl-D-erythritol. 2-C-Methyl-D-erythritol 4-phosphate + CTP <=> 4-(Cytidine 5'-diphospho)-2-C-methyl-D-erythritol + Diphosphate (R05633, EC 2.7.7.60). Catalysed by 2-C-methyl-D-erythritol 4-phosphate cytidylyltransferase: ispD (BL0324).
4. 4-(Cytidine 5'-diphospho)-2-C-methyl-D-erythritol => 2-Phospho-4-(cytidine 5'-diphospho)-2-C-methyl-D-erythritol. 4-(Cytidine 5'-diphospho)-2-C-methyl-D-erythritol + ATP <=> 2-Phospho-4-(cytidine 5'-diphospho)-2-C-methyl-D-erythritol + ADP (R05634, EC 2.7.1.148). Catalysed by 4-diphosphocytidyl-2-C-methyl-D-erythritol kinase: ispE (BL0656).
5. 2-Phospho-4-(cytidine 5'-diphospho)-2-C-methyl-D-erythritol => 2-C-Methyl-D-erythritol 2,4-cyclodiphosphate. 2-Phospho-4-(cytidine 5'-diphospho)-2-C-methyl-D-erythritol <=> 2-C-Methyl-D-erythritol 2,4-cyclodiphosphate + CMP (R05637, EC 4.6.1.12). Catalysed by 2-C-methyl-D-erythritol 2,4-cyclodiphosphate synthase: ispF (BL0997).
6. 2-C-Methyl-D-erythritol 2,4-cyclodiphosphate => 1-Hydroxy-2-methyl-2-butenyl 4-diphosphate. 2-C-Methyl-D-erythritol 2,4-cyclodiphosphate + 2 Reduced ferredoxin <=> 1-Hydroxy-2-methyl-2-butenyl 4-diphosphate + H2O + 2 Oxidized ferredoxin (R08689, EC 1.17.7.1). Catalysed by (E)-4-hydroxy-3-methylbut-2-enyl-diphosphate synthase: ispG (BL0098). Alternatively: 1-Hydroxy-2-methyl-2-butenyl 4-diphosphate + H2O + Oxidized flavodoxin <=> 2-C-Methyl-D-erythritol 2,4-cyclodiphosphate + Reduced flavodoxin (R10859, EC 1.17.7.3). Catalysed by (E)-4-hydroxy-3-methylbut-2-enyl-diphosphate synthase: ispG.
7. 1-Hydroxy-2-methyl-2-butenyl 4-diphosphate => Isopentenyl diphosphate. 1-Hydroxy-2-methyl-2-butenyl 4-diphosphate + 2 Reduced ferredoxin + 2 H+ <=> Isopentenyl diphosphate + 2 Oxidized ferredoxin + H2O (R05884, EC 1.17.7.4). Catalysed by 4-hydroxy-3-methylbut-2-en-1-yl diphosphate reductase: ispH (BL1361).
8. Isopentenyl diphosphate <=> Dimethylallyl diphosphate. Reaction R01123. No gene is listed for this step.

[C10-C20 isoprenoid biosynthesis, bacteria (module M00364, partly present)]
1. Dimethylallyl diphosphate + Isopentenyl diphosphate => Geranyl diphosphate. Dimethylallyl diphosphate + Isopentenyl diphosphate <=> Diphosphate + Geranyl diphosphate (R01658, EC 2.5.1.1). Catalysed by geranylgeranyl diphosphate synthase, type I: idsA (BL1426).
2. Geranyl diphosphate + Isopentenyl diphosphate => trans,trans-Farnesyl diphosphate. Geranyl diphosphate + Isopentenyl diphosphate <=> Diphosphate + trans,trans-Farnesyl diphosphate (R02003, EC 2.5.1.10). Catalysed by geranylgeranyl diphosphate synthase, type I: idsA.
3. trans,trans-Farnesyl diphosphate + Isopentenyl diphosphate => Geranylgeranyl diphosphate. trans,trans-Farnesyl diphosphate + Isopentenyl diphosphate <=> Diphosphate + Geranylgeranyl diphosphate (R02061, EC 2.5.1.29). Catalysed by geranylgeranyl diphosphate synthase, type I: idsA.

[Further reactions]
- 1-Hydroxy-2-methyl-2-butenyl 4-diphosphate => Dimethylallyl diphosphate. Dimethylallyl diphosphate + 2 Oxidized ferredoxin + H2O <=> 1-Hydroxy-2-methyl-2-butenyl 4-diphosphate + 2 Reduced ferredoxin + 2 H+ (R08210, EC 1.17.7.4). Catalysed by 4-hydroxy-3-methylbut-2-en-1-yl diphosphate reductase: ispH.
- trans,trans-Farnesyl diphosphate => di-trans,poly-cis-Undecaprenyl diphosphate. trans,trans-Farnesyl diphosphate + 8 Isopentenyl diphosphate <=> di-trans,poly-cis-Undecaprenyl diphosphate + 8 Diphosphate (R06447, EC 2.5.1.31). Catalysed by undecaprenyl diphosphate synthase: uppS (BL0101).
